One subsystem of Rectum.out.p_ctg.gfa.seq.fa.len.linear.fa.bin.721 (ParkinsonLab/ChickenGIT_modeling), a genome-scale metabolic model of an organism or community that the file does not name: 11 reactions and 3 genes.

- Phosphate + Adenosine <=> Adenine + Ribose 1-phosphate in the cytosol. Adenosine:phosphate alpha-D-ribosyltransferase (EC 2.4.2.1), encoded by sequence_2_1140465_1139665 or sequence_2_1165439_1164750.
- Phosphate + Deoxyadenosine <=> Adenine + deoxyribose-1-phosphate in the cytosol. Deoxyadenosine:orthophosphate ribosyltransferase (EC 2.4.2.1), encoded by sequence_2_1140465_1139665 or sequence_2_1165439_1164750.
- Phosphate + Deoxyguanosine <=> Guanine + deoxyribose-1-phosphate in the cytosol. Deoxyguanosine:orthophosphate ribosyltransferase (EC 2.4.2.2, 2.4.2.4), encoded by sequence_2_1140465_1139665 or sequence_2_1165439_1164750 or sequence_2_1283776_1282580.
- Phosphate + Guanosine <=> Ribose 1-phosphate + Guanine in the cytosol. guanosine:phosphate alpha-D-ribosyltransferase (EC 2.4.2.1), encoded by sequence_2_1140465_1139665 or sequence_2_1165439_1164750.
- Phosphate + Inosine <=> Ribose 1-phosphate + HYXN in the cytosol. inosine:phosphate alpha-D-ribosyltransferase (EC 2.4.2.1), encoded by sequence_2_1140465_1139665 or sequence_2_1165439_1164750.
- Phosphate + Deoxyinosine <=> HYXN + deoxyribose-1-phosphate in the cytosol. Deoxyinosine:orthophosphate ribosyltransferase (EC 2.4.2.2, 2.4.2.4), encoded by sequence_2_1140465_1139665 or sequence_2_1165439_1164750 or sequence_2_1283776_1282580.
- Phosphate + Deoxyuridine <=> Uracil + deoxyribose-1-phosphate in the cytosol. deoxyuridine:orthophosphate 2-deoxy-D-ribosyltransferase (EC 2.4.2.2, 2.4.2.4), encoded by sequence_2_1140465_1139665 or sequence_2_1165439_1164750 or sequence_2_1283776_1282580.
- Phosphate + Nebularine <=> Ribose 1-phosphate + Purine in the cytosol. purine-nucleoside:phosphate ribosyltransferase (EC 2.4.2.1), encoded by sequence_2_1140465_1139665 or sequence_2_1165439_1164750.
- Phosphate + N-Ribosylnicotinamide => H+ + Ribose 1-phosphate + Nicotinamide in the cytosol. N-Ribosylnicotinamide:orthophosphate ribosyltransferase (EC 2.4.2.1), encoded by sequence_2_1140465_1139665 or sequence_2_1165439_1164750.
- Phosphate + Nicotinate D-ribonucleoside => H+ + Ribose 1-phosphate + Niacin in the cytosol. Nicotinate D-ribonucleoside:orthophosphate ribosyltransferase (EC 2.4.2.1), encoded by sequence_2_1140465_1139665 or sequence_2_1165439_1164750.
- Phosphate + Xanthosine => Ribose 1-phosphate + XAN in the cytosol. Xanthosine:orthophosphate ribosyltransferase (EC 2.4.2.1), encoded by sequence_2_1140465_1139665 or sequence_2_1165439_1164750.

Genes: sequence_2_1140465_1139665, sequence_2_1165439_1164750, sequence_2_1283776_1282580

Subsystem: salinosporamide A biosynthesis